Pathway: Pyrimidine metabolism - Mycobacterium tuberculosis variant bovis BCG Pasteur 1173P2
KEGG pathway mbb00240
Organism: Mycobacterium tuberculosis variant bovis BCG Pasteur 1173P2 (Prokaryotes > Bacteria > Actinomycetota > Mycobacterium)
The steps and any description are KEGG's general ones. This genome's genes are matched to them by orthology.
Class: Metabolism > Nucleotide metabolism

Pyrimidine deoxyribonucleotide biosynthesis, UDP => dTTP (module M00938, complete in this genome):
1. UDP => dUDP. dUDP + Thioredoxin disulfide + H2O <=> Thioredoxin + UDP (R02018, EC 1.17.4.1). Catalysed by ribonucleoside-diphosphate reductase alpha chain: nrdZ (BCG_0615), nrdE (BCG_3075c); ribonucleoside-diphosphate reductase beta chain: nrdB (BCG_0270), nrdF2 (BCG_3072c).
2. dUDP <=> dUTP. ATP + dUDP <=> ADP + dUTP (R02331, EC 2.7.4.6). Catalysed by nucleoside-diphosphate kinase: ndkA (BCG_2465c).
3. dUTP => dUMP. dUTP + H2O <=> dUMP + Diphosphate (R02100, EC 3.6.1.23). Catalysed by dUTP diphosphatase: dut (BCG_2710c).
4. dUMP => dTMP. dUMP + 5,10-Methylenetetrahydrofolate <=> Dihydrofolate + dTMP (R02101, EC 2.1.1.45). Catalysed by thymidylate synthase: thyA (BCG_2781c). Alternatively: 5,10-Methylenetetrahydrofolate + dUMP + NADPH + H+ <=> Tetrahydrofolate + dTMP + NADP+ (R06613, EC 2.1.1.148). Catalysed by thymidylate synthase (FAD): BCG_2770c.
5. dTMP => dTDP. ATP + dTMP <=> ADP + dTDP (R02094, EC 2.7.4.9). Catalysed by dTMP kinase: tmk (BCG_3276c).
6. dTDP <=> dTTP. ATP + dTDP <=> ADP + dTTP (R02093, EC 2.7.4.6). Catalysed by nucleoside-diphosphate kinase: ndkA.

Pyrimidine ribonucleotide biosynthesis, UMP => UDP/UTP,CDP/CTP (module M00052, complete in this genome):
1. UMP <=> UDP. ATP + UMP <=> ADP + UDP (R00158, EC 2.7.4.22). Catalysed by uridylate kinase: pyrH (BCG_2904c).
2. UDP <=> UTP. ATP + UDP <=> ADP + UTP (R00156, EC 2.7.4.6). Catalysed by nucleoside-diphosphate kinase: ndkA.
3. UTP => CTP. ATP + UTP + Ammonia <=> ADP + Orthophosphate + CTP (R00571, EC 6.3.4.2). Catalysed by CTP synthase: pyrG (BCG_1737). Alternatively: ATP + UTP + L-Glutamine + H2O <=> ADP + Orthophosphate + CTP + L-Glutamate (R00573, EC 6.3.4.2). Catalysed by CTP synthase: pyrG.
4. CTP <=> CDP. ATP + CDP <=> ADP + CTP (R00570, EC 2.7.4.6). Catalysed by nucleoside-diphosphate kinase: ndkA.

Deoxyribonucleotide biosynthesis, ADP/GDP/CDP/UDP => dATP/dGTP/dCTP/dUTP (module M00053, complete in this genome):
1. ADP => dADP. dADP + Thioredoxin disulfide + H2O <=> Thioredoxin + ADP (R02017, EC 1.17.4.1). Catalysed by ribonucleoside-diphosphate reductase alpha chain: nrdZ, nrdE; ribonucleoside-diphosphate reductase beta chain: nrdB, nrdF2.
2. dADP => dATP. ATP + dADP <=> ADP + dATP (R01137, EC 2.7.4.6). Catalysed by nucleoside-diphosphate kinase: ndkA.
3. New starting compound: GDP => dGDP. dGDP + Thioredoxin disulfide + H2O <=> GDP + Thioredoxin (R02019, EC 1.17.4.1). Catalysed by ribonucleoside-diphosphate reductase alpha chain: nrdZ, nrdE; ribonucleoside-diphosphate reductase beta chain: nrdB, nrdF2.
4. dGDP => dGTP. ATP + dGDP <=> ADP + dGTP (R01857, EC 2.7.4.6). Catalysed by nucleoside-diphosphate kinase: ndkA.
5. New starting compound: CDP => dCDP. dCDP + Thioredoxin disulfide + H2O <=> Thioredoxin + CDP (R02024, EC 1.17.4.1). Catalysed by ribonucleoside-diphosphate reductase alpha chain: nrdZ, nrdE; ribonucleoside-diphosphate reductase beta chain: nrdB, nrdF2.
6. dCDP <=> dCTP. ATP + dCDP <=> ADP + dCTP (R02326, EC 2.7.4.6). Catalysed by nucleoside-diphosphate kinase: ndkA.
7. New starting compound: UDP => dUDP. Reaction R02018 (nrdZ, nrdE, nrdB, nrdF2), as in step 1 of module M00938.
8. dUDP <=> dUTP. Reaction R02331 (ndkA), as in step 2 of module M00938.

De novo pyrimidine biosynthesis, glutamine (+ PRPP) => UMP (module M00051, partly present):
1. L-Glutamine => Carbamoyl phosphate. 2 ATP + L-Glutamine + HCO3- + H2O <=> 2 ADP + Orthophosphate + L-Glutamate + Carbamoyl phosphate (R00575, EC 6.3.5.5). Catalysed by carbamoyl-phosphate synthase large subunit: carB (BCG_1445); carbamoyl-phosphate synthase small subunit: carA (BCG_1444).
2. Carbamoyl phosphate => N-Carbamoyl-L-aspartate. Carbamoyl phosphate + L-Aspartate <=> Orthophosphate + N-Carbamoyl-L-aspartate (R01397, EC 2.1.3.2). Catalysed by aspartate carbamoyltransferase catalytic subunit: pyrB (BCG_1441).
3. N-Carbamoyl-L-aspartate <=> (S)-Dihydroorotate. (S)-Dihydroorotate + H2O <=> N-Carbamoyl-L-aspartate (R01993, EC 3.5.2.3). Catalysed by dihydroorotase: pyrC (BCG_1442).
4. (S)-Dihydroorotate <=> Orotate. (S)-Dihydroorotate + Quinone <=> Orotate + Hydroquinone (R01868, EC 1.3.5.2). Catalysed by dihydroorotate dehydrogenase: pyrD (BCG_2156).
5. Orotate + 5-Phospho-alpha-D-ribose 1-diphosphate <=> Orotidine 5'-phosphate. Orotidine 5'-phosphate + Diphosphate <=> Orotate + 5-Phospho-alpha-D-ribose 1-diphosphate (R01870, EC 2.4.2.10). Catalysed by orotate phosphoribosyltransferase: pyrE (BCG_0420c).
6. Orotidine 5'-phosphate => UMP. Orotidine 5'-phosphate <=> UMP + CO2 (R00965, EC 4.1.1.23). Catalysed by orotidine-5'-phosphate decarboxylase: pyrF (BCG_1446).

Further reactions:
Uracil => UMP. UMP + Diphosphate <=> Uracil + 5-Phospho-alpha-D-ribose 1-diphosphate (R00966, EC 2.4.2.9). Catalysed by uracil phosphoribosyltransferase: upp (BCG_3374c); pyrimidine operon attenuation protein / uracil phosphoribosyltransferase: pyrR (BCG_1440).
dUMP => dUDP. ATP + dUMP <=> ADP + dUDP (R02098, EC 2.7.4.9). Catalysed by dTMP kinase: tmk.
Deoxyuridine <=> Uracil. Deoxyuridine + Orthophosphate <=> Uracil + 2-Deoxy-D-ribose 1-phosphate (R02484, EC 2.4.2.4). Catalysed by thymidine phosphorylase: deoA (BCG_3380c).
Thymidine <=> Thymine + 2-Deoxy-D-ribose 1-phosphate. Thymidine + Orthophosphate <=> Thymine + 2-Deoxy-D-ribose 1-phosphate (R01570, EC 2.4.2.4). Catalysed by thymidine phosphorylase: deoA.
dTTP => dTMP. dTTP + H2O <=> dTMP + Diphosphate (R11323, EC 3.6.1.9, 3.6.1.-). Catalysed by nucleoside triphosphate diphosphatase: BCG_1078; nucleoside triphosphate pyrophosphatase: BCG_3311.
UTP => UMP. UTP + H2O <=> UMP + Diphosphate (R00662, EC 3.6.1.9, 3.6.1.-). Catalysed by nucleoside triphosphate diphosphatase: BCG_1078; nucleoside triphosphate pyrophosphatase: BCG_3311.
CTP => CMP. CTP + H2O <=> CMP + Diphosphate (R00515, EC 3.6.1.9, 3.6.1.-). Catalysed by nucleoside triphosphate diphosphatase: BCG_1078; nucleoside triphosphate pyrophosphatase: BCG_3311.
CMP <=> CDP. ATP + CMP <=> ADP + CDP (R00512, EC 2.7.4.25). Catalysed by CMP/dCMP kinase: cmk (BCG_1751).
dCMP <=> dCDP. ATP + dCMP <=> ADP + dCDP (R01665, EC 2.7.4.25). Catalysed by CMP/dCMP kinase: cmk.
2'-Deoxy-5-hydroxymethylcytidine-5'-diphosphate => 2'-Deoxy-5-hydroxymethylcytidine-5'-triphosphate. 2'-Deoxy-5-hydroxymethylcytidine-5'-diphosphate + ATP <=> 2'-Deoxy-5-hydroxymethylcytidine-5'-triphosphate + ADP (R00139, EC 2.7.4.6). Catalysed by nucleoside-diphosphate kinase: ndkA.
Deoxycytidine => Deoxyuridine. Deoxycytidine + H2O <=> Deoxyuridine + Ammonia (R02485, EC 3.5.4.5). Catalysed by cytidine deaminase: cdd (BCG_3381c).
dCTP => dUTP. dCTP + H2O <=> dUTP + Ammonia (R02325, EC 3.5.4.13). Catalysed by dCTP deaminase: dcd (BCG_0361).
Cytidine => Uridine. Cytidine + H2O <=> Uridine + Ammonia (R01878, EC 3.5.4.5). Catalysed by cytidine deaminase: cdd.

Compounds on the reference map, across all species:
UDP; DNA; RNA; CMP; CTP; L-Glutamine; UTP; Urea; beta-Alanine; UMP; Uracil; CDP; 5-Phospho-alpha-D-ribose 1-diphosphate; Carbamoyl phosphate; Thymine; Thymidine; 3-Oxopropanoate; dCMP; Orotate; Uridine; (S)-Dihydroorotate; dTDP; dTMP; dUMP; Cytosine; Malonate; 5,6-Dihydrouracil; N-Carbamoyl-L-aspartate; dCTP; dTTP; dUTP; Cytidine; Deoxyuridine; 2-Deoxy-D-ribose 1-phosphate; dCDP; Barbiturate; Deoxycytidine; 3',5'-Cyclic CMP; 3-Hydroxypropanoate; Orotidine 5'-phosphate; Pseudouridine 5'-phosphate; (R)-3-Amino-2-methylpropanoate; dUDP; 3'-UMP; Carbamate; Pseudouridine; Methylmalonate; 2',3'-Cyclic CMP; 2',3'-Cyclic UMP; 5-Methylcytosine; 3-Ureidopropionate; 5-Hydroxymethyldeoxycytidylate; 5-Methylbarbiturate; 3'-CMP; P1,P4-Bis(5'-uridyl) tetraphosphate; 2'-Deoxy-5-hydroxymethylcytidine-5'-diphosphate; 2'-Deoxy-5-hydroxymethylcytidine-5'-triphosphate; 3-Oxo-3-ureidopropanoate; (Z)-3-Ureidoacrylate peracid; (Z)-3-Peroxyaminoacrylate; Aminoacrylate; Ureidoacrylate; 3-Oxo-3-ureidoisobutyrate; (R)-5,6-Dihydrothymine; (R)-3-Ureidoisobutyrate; 3',5'-Cyclic UMP

Modules complete in this genome:
Pyrimidine ribonucleotide biosynthesis, UMP => UDP/UTP,CDP/CTP (M00052)
Deoxyribonucleotide biosynthesis, ADP/GDP/CDP/UDP => dATP/dGTP/dCTP/dUTP (M00053)
Pyrimidine deoxyribonucleotide biosynthesis, UDP => dTTP (M00938)

Related pathways:
Pentose phosphate pathway; Arginine biosynthesis; Alanine, aspartate and glutamate metabolism; Valine, leucine and isoleucine degradation; beta-Alanine metabolism
